Cardiolipin Biosynthesis CL(i-13:0/21:0/23:0/25:0) (SMP0339247, PW344985)

Organism: Mus musculus
Category: Metabolite Pathway / Metabolic
Propagated by homology from PW254851

Description:
Cardiolipin (CL) is an important component of the inner mitochondrial membrane where it constitutes about 20% of the total lipid composition. It is essential for the optimal function of numerous enzymes that are involved in mitochondrial energy metabolism (Wikipedia). Cardiolipin biosynthesis occurs mainly in the mitochondria, but there also exists an alternative synthesis route for CDP-diacylglycerol that takes place in the endoplasmic reticulum. This second route may supplement this pathway. All membrane-localized enzymes are coloured dark green in the image. First, dihydroxyacetone phosphate (or glycerone phosphate) from glycolysis is used by the cytosolic enzyme glycerol-3-phosphate dehydrogenase [NAD(+)] to synthesize sn-glycerol 3-phosphate. Second, the mitochondrial outer membrane enzyme glycerol-3-phosphate acyltransferase esterifies an acyl-group to the sn-1 position of sn-glycerol 3-phosphate to form 1-acyl-sn-glycerol 3-phosphate (lysophosphatidic acid or LPA). Third, the enzyme 1-acyl-sn-glycerol-3-phosphate acyltransferase converts LPA into phosphatidic acid (PA or 1,2-diacyl-sn-glycerol 3-phosphate) by esterifying an acyl-group to the sn-2 position of the glycerol backbone. PA is then transferred to the inner mitochondrial membrane to continue cardiolipin synthesis. Fourth, magnesium-dependent phosphatidate cytidylyltransferase catalyzes the conversion of PA into CDP-diacylglycerol. Fifth, CDP-diacylglycerol--glycerol-3-phosphate 3-phosphatidyltransferase synthesizes phosphatidylglycerophosphate (PGP). Sixth, phosphatidylglycerophosphatase and protein-tyrosine phosphatase dephosphorylates PGP to form phosphatidylglycerol (PG). Last, cardiolipin synthase catalyzes the synthesis of cardiolipin by transferring a phosphatidyl group from a second CDP-diacylglycerol to PG. It requires a divalent metal cation cofactor.

Reactions among these elements:
1. Dihydroxyacetone phosphate + NADH => Glycerol 3-phosphate + NAD; catalysed by Glycerol-3-phosphate dehydrogenase [NAD(+)], cytoplasmic (Gpd1)
2. Isotridecanoyl-CoA + Glycerol 3-phosphate => Coenzyme A + LysoPA(i-13:0/0:0); catalysed by Glycerol-3-phosphate acyltransferase

Proteins:
Glycerol-3-phosphate dehydrogenase [NAD(+)], cytoplasmic (Gpd1, P13707); Glycerol-3-phosphate dehydrogenase [NAD(+)], cytoplasmic (Gpd1, Q5DTS5); 1-Acyl-sn-glycerol-3-phosphate acyltransferase epsilon (Agpat5, Q9D1E8); 1-acyl-sn-glycerol-3-phosphate acyltransferase epsilon (Agpat5, Q8CGN6); Phosphatidate cytidylyltransferase 2 (Cds2, Q99L43); Phosphatidate cytidylyltransferase 2 (Cds2, Q6NSU1); CDP-diacylglycerol--glycerol-3-phosphate 3-phosphatidyltransferase, mitochondrial (Pgs1, Q8BHF7); CDP-diacylglycerol--glycerol-3-phosphate 3-phosphatidyltransferase, mitochondrial (Pgs1, Q8R4R7); Phosphatidylglycerophosphatase and protein-tyrosine phosphatase 1 (Ptpmt1, Q66GT5); Phosphatidylglycerophosphatase and protein-tyrosine phosphatase 1 (Ptpmt1, Q9D622); Glycerol-3-phosphate acyltransferase; Cardiolipin synthase

Genes in the diagram:
Gpam, Crls1

Metabolites:
Coenzyme A; Cytidine monophosphate; Cytidine triphosphate; Dihydroxyacetone phosphate; Glycerol 3-phosphate; Heneicosanoyl-CoA; Hydrogen Ion; Isotridecanoyl-CoA; LysoPA(i-13:0/0:0); NAD; NADH; PG(16:0/16:0); Phosphate; Pyrophosphate; Water

References:
PMID 3027100, PMID 3755721, PMID 3015943, PMID 1721057, PMID 16682971, PMID 16141072